A KEGG organism pathway
Organism: Colwellia sp. Arc7-D (Prokaryotes > Bacteria > other Gammaproteobacteria > Colwellia)
Projected from a reference pathway through KEGG orthologs, so not all of it need apply to this organism.
Only part of this genome's gene assignments is listed here.

Reactions
  2-Hydroxy-2,4-pentadienoate => 4-Hydroxy-2-oxopentanoate. 2-Hydroxy-2,4-pentadienoate + H2O <=> 4-Hydroxy-2-oxopentanoate (R02601, EC 4.2.1.80). Catalysed by 2-keto-4-pentenoate hydratase: DBO93_02810.

Name of this pathway: Dioxin degradation - Colwellia sp. Arc7-D
KEGG pathway cola00621
Class: Metabolism > Xenobiotics biodegradation and metabolism

Dioxins and dioxin-like compounds, including PCDDs, PCDFs and PCBs, are persistent organic pollutants (POPs) that are resistant to environmental degradation. However, POPs can be degraded by certain microorganisms with acquisition of a novel set of enzymes, such as biphenyl degradation by Paraburkholderia xenovorans LB400 involving four novel enzymes encoded in operon-like structures. DDT, another POP, and carbazol are also known to be degraded in similar pathways.
